ecModel (SysBioChalmers/EnzymeConstrained_humanModels): Tricarboxylic acid cycle and glyoxylate/dicarboxylate metabolism
Organism: Homo sapiens
147 reactions and 45 genes.

1. HMR_8777
   H+ + hydroxypyruvate -> CO2 + glycolaldehyde  (mitochondria)

2. (arm) (arm_HMR_8778)
   glycolaldehyde + H2O + NAD+ -> pmet_HMR_8778  (mitochondria)
   Genes: ALDH3A2 or ALDH2 or ALDH1B1 or ALDH9A1 or ALDH7A1

3. (No1) (HMR_8778No1)
   7.9365e-05 prot_P51648 [extracellular] + pmet_HMR_8778 [mitochondria] -> glycolate [mitochondria] + 2 H+ [mitochondria] + NADH [mitochondria]
   Genes: ALDH3A2

4. (No2) (HMR_8778No2)
   7.9365e-05 prot_P05091 [extracellular] + pmet_HMR_8778 [mitochondria] -> glycolate [mitochondria] + 2 H+ [mitochondria] + NADH [mitochondria]
   Genes: ALDH2

5. (No3) (HMR_8778No3)
   7.9365e-05 prot_P30837 [extracellular] + pmet_HMR_8778 [mitochondria] -> glycolate [mitochondria] + 2 H+ [mitochondria] + NADH [mitochondria]
   Genes: ALDH1B1

6. (No4) (HMR_8778No4)
   7.9365e-05 prot_P49189 [extracellular] + pmet_HMR_8778 [mitochondria] -> glycolate [mitochondria] + 2 H+ [mitochondria] + NADH [mitochondria]
   Genes: ALDH9A1

7. (No5) (HMR_8778No5)
   7.9365e-05 prot_P49419 [extracellular] + pmet_HMR_8778 [mitochondria] -> glycolate [mitochondria] + 2 H+ [mitochondria] + NADH [mitochondria]
   Genes: ALDH7A1

8. (No1) (HMR_4465No1)
   H+ [cytosol] + hydroxypyruvate [cytosol] + NADPH [cytosol] + 4.2735e-06 prot_Q9UBQ7 [extracellular] -> glycerate [cytosol] + NADP+ [cytosol]
   Genes: GRHPR

9. (No1) (HMR_8772No1)
   ATP [cytosol] + D-xylulose [cytosol] + 2.5025e-05 prot_P50053 [extracellular] -> ADP [cytosol] + D-xylulose-1-phosphate [cytosol] + H+ [cytosol]
   Genes: KHK

10. (arm) (arm_HMR_8773)
   D-xylulose-1-phosphate -> pmet_HMR_8773  (cytosol)
   Genes: ALDOC or ALDOA or LOC112694756

11. (No1) (HMR_8773No1)
   4.6529e-06 prot_P09972 [extracellular] + pmet_HMR_8773 [cytosol] -> DHAP [cytosol] + glycolaldehyde [cytosol]
   Genes: ALDOC

12. (reversible) (arm) (arm_HMR_8773_REV)
   DHAP + glycolaldehyde -> pmet_HMR_8773_REV  (cytosol)
   Genes: ALDOC or ALDOA or LOC112694756

13. (reversible) (No1) (HMR_8773_REVNo1)
   4.6529e-06 prot_P09972 [extracellular] + pmet_HMR_8773_REV [cytosol] -> D-xylulose-1-phosphate [cytosol]
   Genes: ALDOC

14. (reversible) (No2) (HMR_8773_REVNo2)
   4.6529e-06 prot_P04075 [extracellular] + pmet_HMR_8773_REV [cytosol] -> D-xylulose-1-phosphate [cytosol]
   Genes: ALDOA

15. (arm) (arm_HMR_8775)
   glycolaldehyde + H2O + NAD+ -> pmet_HMR_8775  (cytosol)
   Genes: ALDH3B1 or ALDH3A2 or ALDH3A1 or ALDH9A1 or ALDH7A1 or ALDH1A3

16. (No1) (HMR_8775No1)
   6.132e-06 prot_P43353 [extracellular] + pmet_HMR_8775 [cytosol] -> glycolate [cytosol] + 2 H+ [cytosol] + NADH [cytosol]
   Genes: ALDH3B1

17. (No2) (HMR_8775No2)
   7.9365e-05 prot_P51648 [extracellular] + pmet_HMR_8775 [cytosol] -> glycolate [cytosol] + 2 H+ [cytosol] + NADH [cytosol]
   Genes: ALDH3A2

18. (No3) (HMR_8775No3)
   6.132e-06 prot_P30838 [extracellular] + pmet_HMR_8775 [cytosol] -> glycolate [cytosol] + 2 H+ [cytosol] + NADH [cytosol]
   Genes: ALDH3A1

19. (No4) (HMR_8775No4)
   7.9365e-05 prot_P49189 [extracellular] + pmet_HMR_8775 [cytosol] -> glycolate [cytosol] + 2 H+ [cytosol] + NADH [cytosol]
   Genes: ALDH9A1

20. (No5) (HMR_8775No5)
   7.9365e-05 prot_P49419 [extracellular] + pmet_HMR_8775 [cytosol] -> glycolate [cytosol] + 2 H+ [cytosol] + NADH [cytosol]
   Genes: ALDH7A1

21. (No6) (HMR_8775No6)
   6.132e-06 prot_P47895 [extracellular] + pmet_HMR_8775 [cytosol] -> glycolate [cytosol] + 2 H+ [cytosol] + NADH [cytosol]
   Genes: ALDH1A3

22. (No2) (HMR_8773No2)
   4.6529e-06 prot_P04075 [extracellular] + pmet_HMR_8773 [cytosol] -> DHAP [cytosol] + glycolaldehyde [cytosol]
   Genes: ALDOA

23. (No1) (HMR_8779No1)
   glyoxalate [mitochondria] + H+ [mitochondria] + NADPH [mitochondria] + 3.3029e-06 prot_Q9UBQ7 [extracellular] -> glycolate [mitochondria] + NADP+ [mitochondria]
   Genes: GRHPR

24. (arm) (arm_HMR_8780)
   glyoxalate + H2O + NAD+ -> pmet_HMR_8780  (cytosol)
   Genes: LDHB or UEVLD or LDHC

25. (No1) (HMR_8780No1)
   4.6296e-06 prot_P07195 [extracellular] + pmet_HMR_8780 [cytosol] -> 2 H+ [cytosol] + NADH [cytosol] + oxalate [cytosol]
   Genes: LDHB

26. (No2) (HMR_8780No2)
   4.6296e-06 prot_Q8IX04 [extracellular] + pmet_HMR_8780 [cytosol] -> 2 H+ [cytosol] + NADH [cytosol] + oxalate [cytosol]
   Genes: UEVLD

27. (No3) (HMR_8780No3)
   4.6296e-06 prot_P07864 [extracellular] + pmet_HMR_8780 [cytosol] -> 2 H+ [cytosol] + NADH [cytosol] + oxalate [cytosol]
   Genes: LDHC

28. (No1) (HMR_8782No1)
   H+ [cytosol] + hydroxypyruvate [cytosol] + NADH [cytosol] + 4.2735e-06 prot_Q9UBQ7 [extracellular] -> glycerate [cytosol] + NAD+ [cytosol]
   Genes: GRHPR

29. Hydroxypyruvate Reductase (NADH) (arm) (arm_HPYRR2x)
   3 H+ + 2 hydroxypyruvate + NADH -> pmet_HPYRR2x  (cytosol)
   Genes: (LDHB and LDHA) or LDHB or LDHA or LDHC

30. Hydroxypyruvate Reductase (NADH) (No1) (HPYRR2xNo1)
   1.0415e-06 prot_P07195 [extracellular] + 1.0415e-06 prot_P00338 [extracellular] + pmet_HPYRR2x [cytosol] -> NAD+ [cytosol] + 2 (S)-Glycerate [cytosol]
   Genes: LDHB and LDHA

31. Hydroxypyruvate Reductase (NADH) (No2) (HPYRR2xNo2)
   1.0415e-06 prot_P07195 [extracellular] + pmet_HPYRR2x [cytosol] -> NAD+ [cytosol] + 2 (S)-Glycerate [cytosol]
   Genes: LDHB

32. Hydroxypyruvate Reductase (NADH) (No3) (HPYRR2xNo3)
   1.0415e-06 prot_P00338 [extracellular] + pmet_HPYRR2x [cytosol] -> NAD+ [cytosol] + 2 (S)-Glycerate [cytosol]
   Genes: LDHA

33. Hydroxypyruvate Reductase (NADH) (No4) (HPYRR2xNo4)
   1.0415e-06 prot_P07864 [extracellular] + pmet_HPYRR2x [cytosol] -> NAD+ [cytosol] + 2 (S)-Glycerate [cytosol]
   Genes: LDHC

34. (arm) (arm_HMR_0710)
   isocitrate + NADP+ -> pmet_HMR_0710  (cytosol)
   Genes: IDH1 or IDH2

35. (No1) (HMR_0710No1)
   pmet_HMR_0710 [cytosol] + 4.7646e-06 prot_O75874 [extracellular] -> AKG [cytosol] + CO2 [cytosol] + NADPH [cytosol]
   Genes: IDH1

36. (No2) (HMR_0710No2)
   pmet_HMR_0710 [cytosol] + 4.7646e-06 prot_P48735 [extracellular] -> AKG [cytosol] + CO2 [cytosol] + NADPH [cytosol]
   Genes: IDH2

37. (arm) (arm_HMR_3787)
   acetoacetate + succinyl-CoA -> pmet_HMR_3787  (mitochondria)
   Genes: OXCT1 or OXCT2

38. (No1) (HMR_3787No1)
   pmet_HMR_3787 [mitochondria] + 2.8258e-06 prot_P55809 [extracellular] -> acetoacetyl-CoA [mitochondria] + succinate [mitochondria]
   Genes: OXCT1

39. (arm) (arm_HMR_4147)
   CoA + GTP + succinate -> pmet_HMR_4147  (mitochondria)
   Genes: (SUCLG1 and SUCLG2) or (SUCLA2 and SUCLG1)

40. (No1) (HMR_4147No1)
   1.6947e-05 prot_P53597 [extracellular] + 1.6947e-05 prot_Q96I99 [extracellular] + pmet_HMR_4147 [mitochondria] -> GDP [mitochondria] + Pi [mitochondria] + succinyl-CoA [mitochondria]
   Genes: SUCLG1 and SUCLG2

41. (arm) (arm_HMR_4152)
   ADP + Pi + succinyl-CoA -> pmet_HMR_4152  (mitochondria)
   Genes: (SUCLG1 and SUCLG2) or (SUCLA2 and SUCLG1)

42. (No1) (HMR_4152No1)
   1.6947e-05 prot_P53597 [extracellular] + 1.6947e-05 prot_Q96I99 [extracellular] + pmet_HMR_4152 [mitochondria] -> ATP [mitochondria] + CoA [mitochondria] + succinate [mitochondria]
   Genes: SUCLG1 and SUCLG2

43. (reversible) (arm) (arm_HMR_4152_REV)
   ATP + CoA + succinate -> pmet_HMR_4152_REV  (mitochondria)
   Genes: (SUCLG1 and SUCLG2) or (SUCLA2 and SUCLG1)

44. (reversible) (No1) (HMR_4152_REVNo1)
   1.6947e-05 prot_P53597 [extracellular] + 1.6947e-05 prot_Q96I99 [extracellular] + pmet_HMR_4152_REV [mitochondria] -> ADP [mitochondria] + Pi [mitochondria] + succinyl-CoA [mitochondria]
   Genes: SUCLG1 and SUCLG2

45. (reversible) (arm) (arm_HMR_4147_REV)
   GDP + Pi + succinyl-CoA -> pmet_HMR_4147_REV  (mitochondria)
   Genes: (SUCLG1 and SUCLG2) or (SUCLA2 and SUCLG1)

46. (reversible) (No1) (HMR_4147_REVNo1)
   1.6947e-05 prot_P53597 [extracellular] + 1.6947e-05 prot_Q96I99 [extracellular] + pmet_HMR_4147_REV [mitochondria] -> CoA [mitochondria] + GTP [mitochondria] + succinate [mitochondria]
   Genes: SUCLG1 and SUCLG2

47. (reversible) (No1) (HMR_4652_REVNo1)
   succinate [mitochondria] + ubiquinone [mitochondria] + 1.6633e-06 prot_O14521 [extracellular] + 1.6633e-06 prot_P21912 [extracellular] + 1.6633e-06 prot_P31040 [extracellular] + 1.6633e-06 prot_Q99643 [extracellular] -> fumarate [mitochondria] + ubiquinol [mitochondria]
   Genes: SDHA and SDHB and SDHC and SDHD

48. (No1) (HMR_4410No1)
   fumarate [mitochondria] + H2O [mitochondria] + 1.3603e-06 prot_P07954 [extracellular] -> malate [mitochondria]
   Genes: FH

49. (reversible) (No1) (HMR_4141_REVNo1)
   malate [mitochondria] + NAD+ [mitochondria] + 1.1111e-06 prot_P40926 [extracellular] -> H+ [mitochondria] + NADH [mitochondria] + OAA [mitochondria]
   Genes: MDH2

50. (No1) (HMR_4141No1)
   H+ [mitochondria] + NADH [mitochondria] + OAA [mitochondria] + 3.5251e-08 prot_P40926 [extracellular] -> malate [mitochondria] + NAD+ [mitochondria]
   Genes: MDH2

51. (reversible) (No1) (HMR_4410_REVNo1)
   malate [mitochondria] + 5.144e-07 prot_P07954 [extracellular] -> fumarate [mitochondria] + H2O [mitochondria]
   Genes: FH

52. (No1) (HMR_4652No1)
   fumarate [mitochondria] + ubiquinol [mitochondria] + 3.4897e-06 prot_O14521 [extracellular] + 3.4897e-06 prot_P21912 [extracellular] + 3.4897e-06 prot_P31040 [extracellular] + 3.4897e-06 prot_Q99643 [extracellular] -> succinate [mitochondria] + ubiquinone [mitochondria]
   Genes: SDHA and SDHB and SDHC and SDHD

53. (reversible) (No1) (HMR_8743_REVNo1)
   FAD [mitochondria] + succinate [mitochondria] + 1.6633e-06 prot_O14521 [extracellular] + 1.6633e-06 prot_P21912 [extracellular] + 1.6633e-06 prot_P31040 [extracellular] + 1.6633e-06 prot_Q99643 [extracellular] -> FADH2 [mitochondria] + fumarate [mitochondria]
   Genes: SDHA and SDHB and SDHC and SDHD

54. (No1) (HMR_8743No1)
   FADH2 [mitochondria] + fumarate [mitochondria] + 3.4897e-06 prot_O14521 [extracellular] + 3.4897e-06 prot_P21912 [extracellular] + 3.4897e-06 prot_P31040 [extracellular] + 3.4897e-06 prot_Q99643 [extracellular] -> FAD [mitochondria] + succinate [mitochondria]
   Genes: SDHA and SDHB and SDHC and SDHD

55. (reversible) (No1) (HMR_4145_REVNo1)
   acetyl-CoA [mitochondria] + H2O [mitochondria] + OAA [mitochondria] + 1.6633e-06 prot_O75390 [extracellular] -> citrate [mitochondria] + CoA [mitochondria] + H+ [mitochondria]
   Genes: CS

56. (No1) (HMR_4145No1)
   citrate [mitochondria] + CoA [mitochondria] + H+ [mitochondria] + 1.6633e-06 prot_O75390 [extracellular] -> acetyl-CoA [mitochondria] + H2O [mitochondria] + OAA [mitochondria]
   Genes: CS

57. (arm) (arm_HMR_4456)
   citrate -> pmet_HMR_4456  (mitochondria)
   Genes: ACO2 or ACO1

58. (No1) (HMR_4456No1)
   pmet_HMR_4456 [mitochondria] + 5.2411e-05 prot_Q99798 [extracellular] -> isocitrate [mitochondria]
   Genes: ACO2

59. (arm) (arm_HMR_3957)
   isocitrate + NAD+ -> pmet_HMR_3957  (mitochondria)
   Genes: IDH3G or IDH3B or IDH3A

60. (No1) (HMR_3957No1)
   pmet_HMR_3957 [mitochondria] + 9.2593e-06 prot_P51553 [extracellular] -> AKG [mitochondria] + CO2 [mitochondria] + NADH [mitochondria]
   Genes: IDH3G

61. (arm) (arm_HMR_4209)
   AKG + H+ + thiamin-PP -> pmet_HMR_4209  (mitochondria)
   Genes: OGDH or DHTKD1 or OGDHL

62. (No1) (HMR_4209No1)
   0.00020281 prot_Q02218 [extracellular] + pmet_HMR_4209 [mitochondria] -> 3-carboxy-1-hydroxypropyl-ThPP [mitochondria] + CO2 [mitochondria]
   Genes: OGDH

63. (arm) (arm_HMR_6413)
   3-carboxy-1-hydroxypropyl-ThPP + lipoamide -> pmet_HMR_6413  (mitochondria)
   Genes: OGDH or DHTKD1 or OGDHL

64. (No1) (HMR_6413No1)
   0.00020281 prot_Q02218 [extracellular] + pmet_HMR_6413 [mitochondria] -> S-succinyldihydrolipoamide [mitochondria] + thiamin-PP [mitochondria]
   Genes: OGDH

65. (No1) (HMR_6414No1)
   CoA [mitochondria] + S-succinyldihydrolipoamide [mitochondria] + 9.4162e-06 prot_P36957 [extracellular] -> dihydrolipoamide [mitochondria] + succinyl-CoA [mitochondria]
   Genes: DLST

66. (reversible) (No1) (HMR_6414_REVNo1)
   dihydrolipoamide [mitochondria] + succinyl-CoA [mitochondria] + 0.00042215 prot_P36957 [extracellular] -> CoA [mitochondria] + S-succinyldihydrolipoamide [mitochondria]
   Genes: DLST

67. (No2) (HMR_6413No2)
   0.00020281 prot_Q96HY7 [extracellular] + pmet_HMR_6413 [mitochondria] -> S-succinyldihydrolipoamide [mitochondria] + thiamin-PP [mitochondria]
   Genes: DHTKD1

68. (No3) (HMR_6413No3)
   3.9739e-06 prot_Q9ULD0 [extracellular] + pmet_HMR_6413 [mitochondria] -> S-succinyldihydrolipoamide [mitochondria] + thiamin-PP [mitochondria]
   Genes: OGDHL

69. (No2) (HMR_4209No2)
   0.00020281 prot_Q96HY7 [extracellular] + pmet_HMR_4209 [mitochondria] -> 3-carboxy-1-hydroxypropyl-ThPP [mitochondria] + CO2 [mitochondria]
   Genes: DHTKD1

70. (No3) (HMR_4209No3)
   3.9739e-06 prot_Q9ULD0 [extracellular] + pmet_HMR_4209 [mitochondria] -> 3-carboxy-1-hydroxypropyl-ThPP [mitochondria] + CO2 [mitochondria]
   Genes: OGDHL

71. (No1) (HMR_5297No1)
   AKG [mitochondria] + CoA [mitochondria] + NAD+ [mitochondria] + 4.8393e-07 prot_P09622 [extracellular] + 4.8393e-07 prot_P36957 [extracellular] + 4.8393e-07 prot_Q02218 [extracellular] -> CO2 [mitochondria] + NADH [mitochondria] + succinyl-CoA [mitochondria]
   Genes: DLD and DLST and OGDH

72. (arm) (arm_HMR_6411)
   AKG + H+ + lipoamide -> pmet_HMR_6411  (mitochondria)
   Genes: OGDH or DHTKD1 or OGDHL

73. (No1) (HMR_6411No1)
   0.00020281 prot_Q02218 [extracellular] + pmet_HMR_6411 [mitochondria] -> CO2 [mitochondria] + S-succinyldihydrolipoamide [mitochondria]
   Genes: OGDH

74. (No2) (HMR_6411No2)
   0.00020281 prot_Q96HY7 [extracellular] + pmet_HMR_6411 [mitochondria] -> CO2 [mitochondria] + S-succinyldihydrolipoamide [mitochondria]
   Genes: DHTKD1

75. (No3) (HMR_6411No3)
   3.9739e-06 prot_Q9ULD0 [extracellular] + pmet_HMR_6411 [mitochondria] -> CO2 [mitochondria] + S-succinyldihydrolipoamide [mitochondria]
   Genes: OGDHL

76. (No2) (HMR_3957No2)
   pmet_HMR_3957 [mitochondria] + 9.2593e-06 prot_O43837 [extracellular] -> AKG [mitochondria] + CO2 [mitochondria] + NADH [mitochondria]
   Genes: IDH3B

77. (No3) (HMR_3957No3)
   pmet_HMR_3957 [mitochondria] + 9.2593e-06 prot_P50213 [extracellular] -> AKG [mitochondria] + CO2 [mitochondria] + NADH [mitochondria]
   Genes: IDH3A

78. (arm) (arm_HMR_3958)
   isocitrate + NADP+ -> pmet_HMR_3958  (mitochondria)
   Genes: IDH1 or IDH2

79. (No1) (HMR_3958No1)
   4.7646e-06 prot_O75874 [extracellular] + pmet_HMR_3958 [mitochondria] -> AKG [mitochondria] + CO2 [mitochondria] + NADPH [mitochondria]
   Genes: IDH1

80. (No2) (HMR_3958No2)
   4.7646e-06 prot_P48735 [extracellular] + pmet_HMR_3958 [mitochondria] -> AKG [mitochondria] + CO2 [mitochondria] + NADPH [mitochondria]
   Genes: IDH2

81. (reversible) (arm) (arm_HMR_4456_REV)
   isocitrate -> pmet_HMR_4456_REV  (mitochondria)
   Genes: ACO2 or ACO1

82. (reversible) (No1) (HMR_4456_REVNo1)
   0.00025253 prot_Q99798 [extracellular] + pmet_HMR_4456_REV [mitochondria] -> citrate [mitochondria]
   Genes: ACO2

83. (No1) (HMR_5294No1)
   citrate [mitochondria] + 1.7253e-06 prot_Q8N0X4 [extracellular] -> acetate [mitochondria] + OAA [mitochondria]
   Genes: CLYBL

84. (reversible) (arm) (arm_HMR_4458_REV)
   citrate -> pmet_HMR_4458_REV  (mitochondria)
   Genes: ACO2 or ACO1

85. (reversible) (No1) (HMR_4458_REVNo1)
   5.2411e-05 prot_Q99798 [extracellular] + pmet_HMR_4458_REV [mitochondria] -> cis-aconitate [mitochondria] + H2O [mitochondria]
   Genes: ACO2

86. (arm) (arm_HMR_4458)
   cis-aconitate + H2O -> pmet_HMR_4458  (mitochondria)
   Genes: ACO2 or ACO1

87. (No1) (HMR_4458No1)
   8.4175e-05 prot_Q99798 [extracellular] + pmet_HMR_4458 [mitochondria] -> citrate [mitochondria]
   Genes: ACO2

88. (No2) (HMR_4458No2)
   8.4175e-05 prot_P21399 [extracellular] + pmet_HMR_4458 [mitochondria] -> citrate [mitochondria]
   Genes: ACO1

89. (arm) (arm_HMR_4589)
   cis-aconitate + H2O -> pmet_HMR_4589  (mitochondria)
   Genes: ACO2 or ACO1

90. (No1) (HMR_4589No1)
   8.4175e-05 prot_Q99798 [extracellular] + pmet_HMR_4589 [mitochondria] -> isocitrate [mitochondria]
   Genes: ACO2

91. (reversible) (arm) (arm_HMR_4586_REV)
   isocitrate + NADP+ -> pmet_HMR_4586_REV  (mitochondria)
   Genes: IDH1 or IDH2

92. (reversible) (No1) (HMR_4586_REVNo1)
   4.7646e-06 prot_O75874 [extracellular] + pmet_HMR_4586_REV [mitochondria] -> H+ [mitochondria] + NADPH [mitochondria] + oxalosuccinate [mitochondria]
   Genes: IDH1

93. (arm) (arm_HMR_4112)
   H+ + oxalosuccinate -> pmet_HMR_4112  (mitochondria)
   Genes: IDH1 or IDH2

94. (No1) (HMR_4112No1)
   4.7646e-06 prot_O75874 [extracellular] + pmet_HMR_4112 [mitochondria] -> AKG [mitochondria] + CO2 [mitochondria]
   Genes: IDH1

95. (No2) (HMR_4112No2)
   4.7646e-06 prot_P48735 [extracellular] + pmet_HMR_4112 [mitochondria] -> AKG [mitochondria] + CO2 [mitochondria]
   Genes: IDH2

96. (arm) (arm_HMR_4586)
   H+ + NADPH + oxalosuccinate -> pmet_HMR_4586  (mitochondria)
   Genes: IDH1 or IDH2

97. (No1) (HMR_4586No1)
   4.7646e-06 prot_O75874 [extracellular] + pmet_HMR_4586 [mitochondria] -> isocitrate [mitochondria] + NADP+ [mitochondria]
   Genes: IDH1

98. (reversible) (arm) (arm_HMR_4588_REV)
   isocitrate + NAD+ -> pmet_HMR_4588_REV  (mitochondria)
   Genes: IDH1 or IDH2

99. (reversible) (No1) (HMR_4588_REVNo1)
   4.7646e-06 prot_O75874 [extracellular] + pmet_HMR_4588_REV [mitochondria] -> H+ [mitochondria] + NADH [mitochondria] + oxalosuccinate [mitochondria]
   Genes: IDH1

100. (arm) (arm_HMR_4588)
   H+ + NADH + oxalosuccinate -> pmet_HMR_4588  (mitochondria)
   Genes: IDH1 or IDH2

101. (No1) (HMR_4588No1)
   4.7646e-06 prot_O75874 [extracellular] + pmet_HMR_4588 [mitochondria] -> isocitrate [mitochondria] + NAD+ [mitochondria]
   Genes: IDH1

102. (reversible) (arm) (arm_HMR_4589_REV)
   isocitrate -> pmet_HMR_4589_REV  (mitochondria)
   Genes: ACO2 or ACO1

103. (reversible) (No1) (HMR_4589_REVNo1)
   0.00025253 prot_Q99798 [extracellular] + pmet_HMR_4589_REV [mitochondria] -> cis-aconitate [mitochondria] + H2O [mitochondria]
   Genes: ACO2

104. (reversible) (No2) (HMR_4589_REVNo2)
   0.00025253 prot_P21399 [extracellular] + pmet_HMR_4589_REV [mitochondria] -> cis-aconitate [mitochondria] + H2O [mitochondria]
   Genes: ACO1

105. (No2) (HMR_4588No2)
   4.7646e-06 prot_P48735 [extracellular] + pmet_HMR_4588 [mitochondria] -> isocitrate [mitochondria] + NAD+ [mitochondria]
   Genes: IDH2

106. (reversible) (No2) (HMR_4588_REVNo2)
   4.7646e-06 prot_P48735 [extracellular] + pmet_HMR_4588_REV [mitochondria] -> H+ [mitochondria] + NADH [mitochondria] + oxalosuccinate [mitochondria]
   Genes: IDH2

107. (No2) (HMR_4586No2)
   4.7646e-06 prot_P48735 [extracellular] + pmet_HMR_4586 [mitochondria] -> isocitrate [mitochondria] + NADP+ [mitochondria]
   Genes: IDH2

108. (reversible) (No2) (HMR_4586_REVNo2)
   4.7646e-06 prot_P48735 [extracellular] + pmet_HMR_4586_REV [mitochondria] -> H+ [mitochondria] + NADPH [mitochondria] + oxalosuccinate [mitochondria]
   Genes: IDH2

109. (No2) (HMR_4589No2)
   8.4175e-05 prot_P21399 [extracellular] + pmet_HMR_4589 [mitochondria] -> isocitrate [mitochondria]
   Genes: ACO1

110. (reversible) (No2) (HMR_4458_REVNo2)
   5.2411e-05 prot_P21399 [extracellular] + pmet_HMR_4458_REV [mitochondria] -> cis-aconitate [mitochondria] + H2O [mitochondria]
   Genes: ACO1

111. (reversible) (No2) (HMR_4456_REVNo2)
   0.00025253 prot_P21399 [extracellular] + pmet_HMR_4456_REV [mitochondria] -> citrate [mitochondria]
   Genes: ACO1

112. (No2) (HMR_4456No2)
   5.2411e-05 prot_P21399 [extracellular] + pmet_HMR_4456 [mitochondria] -> isocitrate [mitochondria]
   Genes: ACO1

113. (reversible) (No2) (HMR_4147_REVNo2)
   1.382e-06 prot_P53597 [extracellular] + 1.382e-06 prot_Q9P2R7 [extracellular] + pmet_HMR_4147_REV [mitochondria] -> CoA [mitochondria] + GTP [mitochondria] + succinate [mitochondria]
   Genes: SUCLA2 and SUCLG1

114. (reversible) (No2) (HMR_4152_REVNo2)
   3.9179e-06 prot_P53597 [extracellular] + 3.9179e-06 prot_Q9P2R7 [extracellular] + pmet_HMR_4152_REV [mitochondria] -> ADP [mitochondria] + Pi [mitochondria] + succinyl-CoA [mitochondria]
   Genes: SUCLA2 and SUCLG1

115. (No2) (HMR_4152No2)
   1.382e-06 prot_P53597 [extracellular] + 1.382e-06 prot_Q9P2R7 [extracellular] + pmet_HMR_4152 [mitochondria] -> ATP [mitochondria] + CoA [mitochondria] + succinate [mitochondria]
   Genes: SUCLA2 and SUCLG1

116. (No2) (HMR_4147No2)
   3.9179e-06 prot_P53597 [extracellular] + 3.9179e-06 prot_Q9P2R7 [extracellular] + pmet_HMR_4147 [mitochondria] -> GDP [mitochondria] + Pi [mitochondria] + succinyl-CoA [mitochondria]
   Genes: SUCLA2 and SUCLG1

117. (No2) (HMR_3787No2)
   pmet_HMR_3787 [mitochondria] + 2.8258e-06 prot_Q9BYC2 [extracellular] -> acetoacetyl-CoA [mitochondria] + succinate [mitochondria]
   Genes: OXCT2

118. (arm) (arm_HMR_4111)
   H+ + oxalosuccinate -> pmet_HMR_4111  (cytosol)
   Genes: IDH1 or IDH2

119. (No1) (HMR_4111No1)
   4.7646e-06 prot_O75874 [extracellular] + pmet_HMR_4111 [cytosol] -> AKG [cytosol] + CO2 [cytosol]
   Genes: IDH1

120. (No2) (HMR_4111No2)
   4.7646e-06 prot_P48735 [extracellular] + pmet_HMR_4111 [cytosol] -> AKG [cytosol] + CO2 [cytosol]
   Genes: IDH2

121. (arm) (arm_HMR_4113)
   H+ + oxalosuccinate -> pmet_HMR_4113  (peroxisome)
   Genes: IDH1 or IDH2

122. (No1) (HMR_4113No1)
   4.7646e-06 prot_O75874 [extracellular] + pmet_HMR_4113 [peroxisome] -> AKG [peroxisome] + CO2 [peroxisome]
   Genes: IDH1

123. (No2) (HMR_4113No2)
   4.7646e-06 prot_P48735 [extracellular] + pmet_HMR_4113 [peroxisome] -> AKG [peroxisome] + CO2 [peroxisome]
   Genes: IDH2

124. (No1) (HMR_4139No1)
   H+ [cytosol] + NADH [cytosol] + OAA [cytosol] + 3.5251e-08 prot_P40925 [extracellular] -> malate [cytosol] + NAD+ [cytosol]
   Genes: MDH1

125. (reversible) (No1) (HMR_4139_REVNo1)
   malate [cytosol] + NAD+ [cytosol] + 1.1111e-06 prot_P40925 [extracellular] -> H+ [cytosol] + NADH [cytosol] + OAA [cytosol]
   Genes: MDH1

126. (reversible) (No1) (HMR_4408_REVNo1)
   malate [cytosol] + 5.144e-07 prot_P07954 [extracellular] -> fumarate [cytosol] + H2O [cytosol]
   Genes: FH

127. (No1) (HMR_4408No1)
   fumarate [cytosol] + H2O [cytosol] + 1.3603e-06 prot_P07954 [extracellular] -> malate [cytosol]
   Genes: FH

128. (No1) (HMR_4149No1)
   ATP [cytosol] + citrate [cytosol] + CoA [cytosol] + 1.7361e-05 prot_P53396 [extracellular] -> acetyl-CoA [cytosol] + ADP [cytosol] + OAA [cytosol] + Pi [cytosol]
   Genes: ACLY

129. (arm) (arm_HMR_4454)
   citrate -> pmet_HMR_4454  (cytosol)
   Genes: ACO1 or IREB2

130. (No1) (HMR_4454No1)
   pmet_HMR_4454 [cytosol] + 5.2411e-05 prot_P21399 [extracellular] -> isocitrate [cytosol]
   Genes: ACO1

131. (reversible) (arm) (arm_HMR_4454_REV)
   isocitrate -> pmet_HMR_4454_REV  (cytosol)
   Genes: ACO1 or IREB2

132. (reversible) (No1) (HMR_4454_REVNo1)
   0.00025253 prot_P21399 [extracellular] + pmet_HMR_4454_REV [cytosol] -> citrate [cytosol]
   Genes: ACO1

133. Citrate Lyase (No1) (CITLNo1)
   citrate [cytosol] + 1.7253e-06 prot_Q8N0X4 [extracellular] -> acetate [cytosol] + OAA [cytosol]
   Genes: CLYBL

134. (reversible) (No2) (HMR_4454_REVNo2)
   0.00025253 prot_P48200 [extracellular] + pmet_HMR_4454_REV [cytosol] -> citrate [cytosol]
   Genes: IREB2

135. (reversible) (arm) (arm_HMR_4585_REV)
   isocitrate + NADP+ -> pmet_HMR_4585_REV  (cytosol)
   Genes: IDH1 or IDH2

136. (reversible) (No1) (HMR_4585_REVNo1)
   4.7646e-06 prot_O75874 [extracellular] + pmet_HMR_4585_REV [cytosol] -> H+ [cytosol] + NADPH [cytosol] + oxalosuccinate [cytosol]
   Genes: IDH1

137. (arm) (arm_HMR_4585)
   H+ + NADPH + oxalosuccinate -> pmet_HMR_4585  (cytosol)
   Genes: IDH1 or IDH2

138. (No1) (HMR_4585No1)
   4.7646e-06 prot_O75874 [extracellular] + pmet_HMR_4585 [cytosol] -> isocitrate [cytosol] + NADP+ [cytosol]
   Genes: IDH1

139. (No2) (HMR_4585No2)
   4.7646e-06 prot_P48735 [extracellular] + pmet_HMR_4585 [cytosol] -> isocitrate [cytosol] + NADP+ [cytosol]
   Genes: IDH2

140. (reversible) (No2) (HMR_4585_REVNo2)
   4.7646e-06 prot_P48735 [extracellular] + pmet_HMR_4585_REV [cytosol] -> H+ [cytosol] + NADPH [cytosol] + oxalosuccinate [cytosol]
   Genes: IDH2

141. (No2) (HMR_4454No2)
   pmet_HMR_4454 [cytosol] + 5.2411e-05 prot_P48200 [extracellular] -> isocitrate [cytosol]
   Genes: IREB2

142. (arm) (arm_HMR_4587)
   H+ + NADPH + oxalosuccinate -> pmet_HMR_4587  (peroxisome)
   Genes: IDH1 or IDH2

143. (No1) (HMR_4587No1)
   4.7646e-06 prot_O75874 [extracellular] + pmet_HMR_4587 [peroxisome] -> isocitrate [peroxisome] + NADP+ [peroxisome]
   Genes: IDH1

144. (reversible) (arm) (arm_HMR_4587_REV)
   isocitrate + NADP+ -> pmet_HMR_4587_REV  (peroxisome)
   Genes: IDH1 or IDH2

145. (reversible) (No1) (HMR_4587_REVNo1)
   4.7646e-06 prot_O75874 [extracellular] + pmet_HMR_4587_REV [peroxisome] -> H+ [peroxisome] + NADPH [peroxisome] + oxalosuccinate [peroxisome]
   Genes: IDH1

146. (reversible) (No2) (HMR_4587_REVNo2)
   4.7646e-06 prot_P48735 [extracellular] + pmet_HMR_4587_REV [peroxisome] -> H+ [peroxisome] + NADPH [peroxisome] + oxalosuccinate [peroxisome]
   Genes: IDH2

147. (No2) (HMR_4587No2)
   4.7646e-06 prot_P48735 [extracellular] + pmet_HMR_4587 [peroxisome] -> isocitrate [peroxisome] + NADP+ [peroxisome]
   Genes: IDH2